# Cardiolipin Biosynthesis CL(i-14:0/i-16:0/a-15:0/i-16:0)[rac] (SMP0570090)

Organism: Bos taurus
Category: Metabolite Pathway / Metabolic
Propagated by homology from SMP0447321

## Reactions among these elements
1. Dihydroxyacetone phosphate + NADH => Glycerol 3-phosphate + NAD; enzyme: Glycerol-3-phosphate dehydrogenase [NAD(+)], cytoplasmic (GPD1)
2. Isotetradecanoyl-CoA + Glycerol 3-phosphate => Coenzyme A + LysoPA(i-14:0/0:0); enzyme: Glycerol-3-phosphate acyltransferase
3. LysoPA(i-14:0/0:0) + Isohexadecanoyl-CoA => PA(i-14:0/i-16:0) + Coenzyme A; enzyme: 1-Acyl-sn-glycerol-3-phosphate acyltransferase epsilon
4. Cytidine triphosphate + PA(i-14:0/i-16:0) => Pyrophosphate + CDP-DG(i-14:0/i-16:0); enzyme: Phosphatidate cytidylyltransferase 2
5. CDP-DG(i-14:0/i-16:0) + Glycerol 3-phosphate => PGP(i-14:0/i-16:0) + Cytidine monophosphate; enzyme: CDP-diacylglycerol--glycerol-3-phosphate 3-phosphatidyltransferase, mitochondrial

## Proteins
Glycerol-3-phosphate dehydrogenase [NAD(+)], cytoplasmic (GPD1, Q5EA88); Glycerol-3-phosphate dehydrogenase [NAD(+)], cytoplasmic (GPD1, Q2HJE6); Phosphatidate cytidylyltransferase 2 (CDS2, A0JNC1); CDP-diacylglycerol--glycerol-3-phosphate 3-phosphatidyltransferase, mitochondrial (PGS1, Q2KJ28); Glycerol-3-phosphate acyltransferase; 1-Acyl-sn-glycerol-3-phosphate acyltransferase epsilon; Phosphatidylglycerophosphatase and protein-tyrosine phosphatase 1; Cardiolipin synthase

## Genes in the diagram
GPAM, AGPAT4, PTPMT1, CRLS1

## Metabolites
CDP-DG(a-15:0/i-16:0); CDP-DG(i-14:0/i-16:0); Coenzyme A; Cytidine monophosphate; Cytidine triphosphate; Dihydroxyacetone phosphate; Glycerol 3-phosphate; Hydrogen Ion; Isohexadecanoyl-CoA; Isotetradecanoyl-CoA; LysoPA(i-14:0/0:0); NAD; NADH; PA(i-14:0/i-16:0); PG(16:0/16:0); PGP(i-14:0/i-16:0); Phosphate; Pyrophosphate; Water

## Description
Cardiolipin (CL) is an important component of the inner mitochondrial membrane where it constitutes about 20% of the total lipid composition. It is essential for the optimal function of numerous enzymes that are involved in mitochondrial energy metabolism (Wikipedia). Cardiolipin biosynthesis occurs mainly in the mitochondria, but there also exists an alternative synthesis route for CDP-diacylglycerol that takes place in the endoplasmic reticulum. This second route may supplement this pathway. All membrane-localized enzymes are coloured dark green in the image. First, dihydroxyacetone phosphate (or glycerone phosphate) from glycolysis is used by the cytosolic enzyme glycerol-3-phosphate dehydrogenase [NAD(+)] to synthesize sn-glycerol 3-phosphate. Second, the mitochondrial outer membrane enzyme glycerol-3-phosphate acyltransferase esterifies an acyl-group to the sn-1 position of sn-glycerol 3-phosphate to form 1-acyl-sn-glycerol 3-phosphate (lysophosphatidic acid or LPA). Third, the enzyme 1-acyl-sn-glycerol-3-phosphate acyltransferase converts LPA into phosphatidic acid (PA or 1,2-diacyl-sn-glycerol 3-phosphate) by esterifying an acyl-group to the sn-2 position of the glycerol backbone. PA is then transferred to the inner mitochondrial membrane to continue cardiolipin synthesis. Fourth, magnesium-dependent phosphatidate cytidylyltransferase catalyzes the conversion of PA into CDP-diacylglycerol. Fifth, CDP-diacylglycerol--glycerol-3-phosphate 3-phosphatidyltransferase synthesizes phosphatidylglycerophosphate (PGP). Sixth, phosphatidylglycerophosphatase and protein-tyrosine phosphatase dephosphorylates PGP to form phosphatidylglycerol (PG). Last, cardiolipin synthase catalyzes the synthesis of cardiolipin by transferring a phosphatidyl group from a second CDP-diacylglycerol to PG. It requires a divalent metal cation cofactor.

## References
PMID 16305752, PMID 16276094, PMID 19393038